blankName (QuantitativeBiology/ai-hackathon-humangem): Transport reactions (part 16 of 19)
Organism: Homo sapiens
4157 reactions and 563 genes.

3373. Transport of 1-Gamma-Linolenoyl-Cholesterol, Cholesterol-Ester (18:3, Delta 6, 9, 12)
   1-Gamma-Linolenoyl-Cholesterol, Cholesterol-Ester (18:3, Delta 6, 9, 12) [extracellular] <-> 1-Gamma-Linolenoyl-Cholesterol, Cholesterol-Ester (18:3, Delta 6, 9, 12) [cytosol]

3374. Intracellular Transport of 1-Gamma-Linolenoyl-Cholesterol, Cholesterol-Ester (18:3, Delta 6, 9, 12)
   1-Gamma-Linolenoyl-Cholesterol, Cholesterol-Ester (18:3, Delta 6, 9, 12) [cytosol] <-> 1-Gamma-Linolenoyl-Cholesterol, Cholesterol-Ester (18:3, Delta 6, 9, 12) [lysosome]

3375. Transport of 1-Gamma-Linolenoyl-Cholesterol, Cholesterol-Ester (18:2, Delta 9, 12)
   1-Linoleoyl-Cholesterol, Cholesterol-Ester (18:2, Delta 9, 12) [extracellular] <-> 1-Linoleoyl-Cholesterol, Cholesterol-Ester (18:2, Delta 9, 12) [cytosol]

3376. Intracellular Transport of 1-Linoleoyl-Cholesterol, Cholesterol-Ester (18:2, Delta 9, 12)
   1-Linoleoyl-Cholesterol, Cholesterol-Ester (18:2, Delta 9, 12) [cytosol] <-> 1-Linoleoyl-Cholesterol, Cholesterol-Ester (18:2, Delta 9, 12) [lysosome]

3377. Transport of 1-Vaccenoyl-Cholesterol, Cholesterol-Ester (18:1, Delta 11)
   1-Vaccenoyl-Cholesterol, Cholesterol-Ester (18:1, Delta 11) [extracellular] <-> 1-Vaccenoyl-Cholesterol, Cholesterol-Ester (18:1, Delta 11) [cytosol]

3378. Intracellular Transport of 1-Vaccenoyl-Cholesterol, Cholesterol-Ester (18:1, Delta 11)
   1-Vaccenoyl-Cholesterol, Cholesterol-Ester (18:1, Delta 11) [cytosol] <-> 1-Vaccenoyl-Cholesterol, Cholesterol-Ester (18:1, Delta 11) [lysosome]

3379. Transport of 1-Timnodnoyl-Cholesterol, Cholesterol-Ester (20:5, Delta 5, 8, 11, 14, 17)
   1-Timnodnoyl-Cholesterol, Cholesterol-Ester (20:5, Delta 5,8,11,14,17) [extracellular] <-> 1-Timnodnoyl-Cholesterol, Cholesterol-Ester (20:5, Delta 5,8,11,14,17) [cytosol]

3380. Intracellular Transport of 1-Timnodnoyl-Cholesterol, Cholesterol-Ester (20:5, Delta 5, 8, 11, 14, 17)
   1-Timnodnoyl-Cholesterol, Cholesterol-Ester (20:5, Delta 5,8,11,14,17) [cytosol] <-> 1-Timnodnoyl-Cholesterol, Cholesterol-Ester (20:5, Delta 5,8,11,14,17) [lysosome]

3381. Transport of Cholesteryl Arachidonate, Cholesterol-Ester (20:4, Delta 5, 8, 11, 14)
   Cholesteryl Arachidonate, Cholesterol-Ester (20:4, Delta 5,8,11,14) [extracellular] <-> Cholesteryl Arachidonate, Cholesterol-Ester (20:4, Delta 5,8,11,14) [cytosol]

3382. Intracellular Transport of Cholesteryl Arachidonate, Cholesterol-Ester (20:4, Delta 5, 8, 11, 14)
   Cholesteryl Arachidonate, Cholesterol-Ester (20:4, Delta 5,8,11,14) [cytosol] <-> Cholesteryl Arachidonate, Cholesterol-Ester (20:4, Delta 5,8,11,14) [lysosome]

3383. Transport of Cholesteryl Docosahexanoate, Cholesterol-Ester (22:6, Delta 4, 7, 10, 13, 16, 19)
   Cholesteryl Docosahexanoate, Cholesterol-Ester (22:6, Delta 4,7,10,13,16,19) [extracellular] <-> Cholesteryl Docosahexanoate, Cholesterol-Ester (22:6, Delta 4,7,10,13,16,19) [cytosol]

3384. Intracellular Transport of Cholesteryl Docosahexanoate, Cholesterol-Ester (22:6, Delta 4, 7, 10, 13, 16, 19)
   Cholesteryl Docosahexanoate, Cholesterol-Ester (22:6, Delta 4,7,10,13,16,19) [cytosol] <-> Cholesteryl Docosahexanoate, Cholesterol-Ester (22:6, Delta 4,7,10,13,16,19) [lysosome]

3385. Transport of 1-Docosatetraenoyglycerophosphoethanolamine (22:4, Delta 7, 10, 13, 16)
   1-Docosatetraenoyglycerophosphoethanolamine (22:4, Delta 7, 10, 13, 16) [extracellular] <-> 1-Docosatetraenoyglycerophosphoethanolamine (22:4, Delta 7, 10, 13, 16) [cytosol]

3386. Transport of Lysopc A C26:1 (Delta 5)
   Lysopc A C26:1 (Delta 5) [extracellular] <-> Lysopc A C26:1 (Delta 5) [cytosol]

3387. Transport of Lysopc A C28:1 (Delta 5)
   Lysopc A C28:1 (Delta 5) [extracellular] <-> Lysopc A C28:1 (Delta 5) [cytosol]

3388. Transport of Lysopc A C28:0
   Lysopc A C28:0 [extracellular] <-> Lysopc A C28:0 [cytosol]

3389. Transport of 3-Hydroxy Butyryl Carnitine
   3-Hydroxy Butyryl Carnitine [extracellular] <-> 3-Hydroxy Butyryl Carnitine [cytosol]
   Evidence: PMID 11489939, 17347912, 20157782

3390. Transport of 3-Hydroxydodecanoylcarnitine
   3-Hydroxydodecanoylcarnitine [extracellular] <-> 3-Hydroxydodecanoylcarnitine [cytosol]
   Evidence: PMID 15535801

3391. Transport of 3-Hydroxydecanoylcarnitine
   3-Hydroxydecanoylcarnitine [extracellular] <-> 3-Hydroxydecanoylcarnitine [cytosol]
   Evidence: PMID 19720082

3392. Transport of 3-Hydroxyhexadecenoylcarnitine
   3-Hydroxyhexadecenoylcarnitine [extracellular] <-> 3-Hydroxyhexadecenoylcarnitine [cytosol]
   Evidence: PMID 19720082

3393. Transport of 3-Hydroxyhexadecanoylcarnitine
   3-Hydroxyhexadecanoylcarnitine [extracellular] <-> 3-Hydroxyhexadecanoylcarnitine [cytosol]
   Evidence: PMID 19720082

3394. Transport of 3-Hydroxy-Isovaleryl Carnitine
   3-Hydroxy-Isovaleryl Carnitine [extracellular] <-> 3-Hydroxy-Isovaleryl Carnitine [cytosol]
   Evidence: PMID 19720082

3395. Transport of 3-Hydroxyoctadecadienoylcarnitine
   3-Hydroxyoctadecadienoylcarnitine [extracellular] <-> 3-Hydroxyoctadecadienoylcarnitine [cytosol]

3396. Transport of 3-Hydroxyoctadecanoyl Carnitine
   3-Hydroxyoctadecanoyl Carnitine [extracellular] <-> 3-Hydroxyoctadecanoyl Carnitine [cytosol]
   Evidence: PMID 19720082

3397. Transport of 3-Hydroxy-Octadecenoyl Carnitine
   3-Hydroxy-Octadecenoyl Carnitine [extracellular] <-> 3-Hydroxy-Octadecenoyl Carnitine [cytosol]
   Evidence: PMID 19720082

3398. Transport of 3-Hydroxy-Tetradecanoyl Carnitine
   3-Hydroxy-Tetradecanoyl Carnitine [extracellular] <-> 3-Hydroxy-Tetradecanoyl Carnitine [cytosol]
   Evidence: PMID 20583174

3399. Transport of 3-Hydroxy Tetradecenoyl-7-Carnitine
   3-Hydroxy Tetradecenoyl-7-Carnitine [extracellular] <-> 3-Hydroxy Tetradecenoyl-7-Carnitine [cytosol]
   Evidence: PMID 21281499

3400. Transport of 3-Hydroxy Trans7, 10-Hexadecadienoyl Carnitine
   3-Hydroxy Trans7,10-Hexadecadienoyl Carnitine [extracellular] <-> 3-Hydroxy Trans7,10-Hexadecadienoyl Carnitine [cytosol]
   Evidence: PMID 21281499

3401. Transport of 3-Hydroxy Trans5, 8Tetradecadienoyl Carnitine
   3-Hydroxy Trans5,8Tetradecadienoyl Carnitine [extracellular] <-> 3-Hydroxy Trans5,8Tetradecadienoyl Carnitine [cytosol]
   Evidence: PMID 21281499

3402. Transport of Decenoyl Carnitine
   Decenoyl Carnitine [extracellular] <-> Decenoyl Carnitine [cytosol]
   Evidence: PMID 19720082

3403. Transport of Decanoyl Carnitine
   Decanoyl Carnitine [extracellular] <-> Decanoyl Carnitine [cytosol]
   Evidence: PMID 19720082

3404. Transport of Sebacoyl Carnitine
   Sebacoyl Carnitine [extracellular] <-> Sebacoyl Carnitine [cytosol]
   Evidence: PMID 3119938, 6959231

3405. Transport of Dodecanedioyl Carnitine
   Dodecanedioyl Carnitine [extracellular] <-> Dodecanedioyl Carnitine [cytosol]
   Evidence: PMID 16146704

3406. Transport of Hexadecanedioic Acid Mono-L-Carnitine Ester
   Hexadecanedioic Acid Mono-L-Carnitine Ester [extracellular] <-> Hexadecanedioic Acid Mono-L-Carnitine Ester [cytosol]
   Evidence: PMID 2064600

3407. Transport of Malonyl Carnitine
   malonyl-carnitine [extracellular] <-> malonyl-carnitine [cytosol]
   Evidence: PMID 19720082

3408. Transport of Succinyl Carnitine
   Succinyl Carnitine [extracellular] <-> Succinyl Carnitine [cytosol]
   Evidence: PMID 9266369

3409. Transport of Tiglyl Carnitine
   Tiglyl Carnitine [extracellular] <-> Tiglyl Carnitine [cytosol]
   Evidence: PMID 20157782

3410. Transport of Glutaryl Carnitine
   Glutaryl Carnitine [extracellular] <-> Glutaryl Carnitine [cytosol]
   Evidence: PMID 19720082

3411. Transport of Adipoyl Carnitine
   Adipoyl Carnitine [extracellular] <-> Adipoyl Carnitine [cytosol]
   Evidence: PMID 19720082

3412. Transport of Octenoyl Carnitine
   Octenoyl Carnitine [extracellular] <-> Octenoyl Carnitine [cytosol]
   Evidence: PMID 12828998

3413. Transport of Octanoyl Carnitine
   L-octanoylcarnitine [extracellular] <-> L-octanoylcarnitine [cytosol]
   Evidence: PMID 19720082

3414. Transport of Suberyl Carnitine
   Suberyl Carnitine [extracellular] <-> Suberyl Carnitine [cytosol]
   Evidence: PMID 6959231

3415. Transport of Lauroyl Carnitine
   dodecanoylcarnitine [extracellular] <-> dodecanoylcarnitine [cytosol]
   Evidence: PMID 12828998, 20026021, 21463612, 9498103

3416. Transport of Dodecenoyl Carnitine
   Dodecenoyl Carnitine [extracellular] <-> Dodecenoyl Carnitine [cytosol]
   Evidence: PMID 20026021

3417. Transport of Decadienoyl Carnitine
   Decadienoyl Carnitine [extracellular] <-> Decadienoyl Carnitine [cytosol]
   Evidence: PMID 21215187

3418. Transport of Isovaleryl Carnitine
   Isovaleryl Carnitine [extracellular] <-> Isovaleryl Carnitine [cytosol]
   Evidence: PMID 19720082

3419. Transport of Tetradecadienoyl Carnitine
   Tetradecadienoyl Carnitine [extracellular] <-> Tetradecadienoyl Carnitine [cytosol]
   Evidence: PMID 19720082

3420. Transport of Tetradecenoyl Carnitine
   Tetradecenoyl Carnitine [extracellular] <-> Tetradecenoyl Carnitine [cytosol]
   Evidence: PMID 19720082

3421. Intracellular Transport for Benzoyl-Glycine
   hippurate [mitochondria] <-> hippurate [cytosol]

3422. Transport of Hippurate (Benzoylglycine), Extracellular
   hippurate [cytosol] <-> hippurate [extracellular]

3423. Transport of Phenylacetylglycine, Mitochondrial
   phenylacetylglycine [mitochondria] <-> phenylacetylglycine [cytosol]

3424. Transport of phenylacetylglycine
   phenylacetylglycine [cytosol] <-> phenylacetylglycine [extracellular]
   Evidence: PMID 19072164

3425. Transport of Homocystine
   L-Homocystine [cytosol] <-> L-Homocystine [extracellular]

3426. Transport of Phosphatidate, Mitochondrial, EC 3.2.1.18
   phosphatidate-LD-TAG pool [cytosol] <-> phosphatidate-LD-TAG pool [mitochondria]
   Evidence: PMID 22041191

3427. 3-Methoxytyramine Secretion via Secretory Vesicle (ATP Driven)
   3 3-methoxytyramine [cytosol] + 2 ATP [cytosol] + 2 H2O [cytosol] -> 2 ADP [cytosol] + 2 H+ [cytosol] + 2 Pi [cytosol] + 3 3-methoxytyramine [extracellular]
   Evidence: PMID 21749716

3428. Homocysteine Transport, Extracellular
   homocysteine [extracellular] <-> homocysteine [cytosol]
   Evidence: PMID 21749716

3429. Proton Diffusion
   H+ [extracellular] <-> H+ [cytosol]
   Evidence: PMID 21749716

3430. Core4 (Mucin O-Glycan) Export
   core 4 [Golgi apparatus] -> core 4 [extracellular]
   Evidence: PMID 25901891

3431. Core5 (Mucin O-Glycan) Export
   core 5 [Golgi apparatus] -> core 5 [extracellular]
   Evidence: PMID 25901891

3432. Core7 (Mucin O-Glycan) Export
   core 7 [Golgi apparatus] -> core 7 [extracellular]
   Evidence: PMID 25901891

3433. Core8 (Mucin O-Glycan) Export
   core 8 [Golgi apparatus] -> core 8 [extracellular]
   Evidence: PMID 25901891

3434. Dst_Antigen (Mucin O-Glycan) Export
   disialyl-T antigen [Golgi apparatus] -> disialyl-T antigen [extracellular]
   Evidence: PMID 25901891

3435. Galactosamine Import
   D-Galactosamine [extracellular] <-> D-Galactosamine [cytosol]
   Evidence: PMID 25901891

3436. Menaquinone Secretion/ Uptake (Menaquinone 10)
   Menaquinone-10 [cytosol] <-> Menaquinone-10 [extracellular]
   Evidence: PMID 25901891

3437. Menaquinone Secretion/ Uptake (Menaquinone 11)
   Menaquinone-11 [cytosol] <-> Menaquinone-11 [extracellular]
   Evidence: PMID 25901891

3438. Menaquinone Secretion/ Uptake (Menaquinone 7)
   Menaquinone-7 [cytosol] <-> Menaquinone-7 [extracellular]
   Evidence: PMID 25901891

3439. Menaquinone Secretion/ Uptake (Menaquinone 9)
   Menaquinone-9 [cytosol] <-> Menaquinone-9 [extracellular]
   Evidence: PMID 25901891

3440. De-Fuc Form of Pa6 (W/O Peptide Linkage) Transport, Lysosome to Extracellular
   de-Fuc form of PA6 (wo peptide linkage) [extracellular] <-> de-Fuc form of PA6 (wo peptide linkage) [cytosol]
   Evidence: PMID 25901891

3441. Stn_Antigen (Mucin O-Glycan) Export
   sialyl-Tn antigen [Golgi apparatus] -> sialyl-Tn antigen [extracellular]
   Evidence: PMID 25901891

3442. Lipoamide Transport, EC 3.1.1.23
   lipoamide [extracellular] <-> lipoamide [cytosol]
   Evidence: PMID 17536819

3443. Transport of Lipoamide, Mitochondrial
   lipoamide [cytosol] <-> lipoamide [mitochondria]

3444. Transport of F1Alpha, Lysosomal, EC 6.2.1.2
   F1alpha [extracellular] <-> F1alpha [lysosome]

3445. MAR08259
   F1alpha [Golgi apparatus] <-> F1alpha [lysosome]

3446. Transport of F1Alpha, Golgi Apparatus
   F1alpha [extracellular] <-> F1alpha [Golgi apparatus]

3447. Transport of gncore  1, Golgi Apparatus
   glcnac-alpha-1,4-core 1 [Golgi apparatus] <-> glcnac-alpha-1,4-core 1 [cytosol]

3448. Extracellular Transport of gncore  1
   glcnac-alpha-1,4-core 1 [cytosol] <-> glcnac-alpha-1,4-core 1 [extracellular]

3449. Transport of 3-(4-Hydroxyphenyl)Lactate, Mitochondrial
   4-hydroxyphenyllactate [cytosol] + H+ [cytosol] <-> H+ [mitochondria] + 4-hydroxyphenyllactate [mitochondria]

3450. Transport of 3-Hydroxy-Isobutyrate, Mitochondrial
   3-hydroxyisobutyrate [mitochondria] -> 3-hydroxyisobutyrate [cytosol]

3451. Transport of 3-Hydroxy-2-Methylpropanoate, Diffusion, EC 3.1.1.4
   3-hydroxyisobutyrate [cytosol] <-> 3-hydroxyisobutyrate [extracellular]

3452. Transport of 3-Hydroxypropionate, Mitochondrial
   hydracrylate [cytosol] <-> hydracrylate [mitochondria]

3453. Transport of N-Acetyl-L-Glutamate, Mitochondrial, EC 6.2.1.2
   N-acetyl-L-glutamate [cytosol] <-> N-acetyl-L-glutamate [mitochondria]

3454. Transport of Phosphatidyl Glycerol Phosphate, Mitochondrial, EC 6.2.1.2
   PGP-CL pool [mitochondria] <-> PGP-CL pool [cytosol]

3455. Transport of O-Methylhippurate, Extracellular
   O-methylhippurate [cytosol] <-> O-methylhippurate [extracellular]
   Evidence: PMID 4436409

3456. Transport of 5Alpha-Cholest-7-En-3Beta-Ol, Endoplasmatic Reticulum
   lathosterol [cytosol] <-> lathosterol [endoplasmic reticulum]

3457. Transport of Phosphatidylglycerol, Endoplasmatic Reticulum
   PG-CL pool [mitochondria] <-> PG-CL pool [cytosol]

3458. Phosphatidylglycerol Transport, EC 3.1.3.18
   PG-CL pool [extracellular] <-> PG-CL pool [cytosol]
   Evidence: PMID 2164460, 6290284

3459. Phosphatidylglycerol Transport by ABCa3
   ATP [cytosol] + H2O [cytosol] + PG-CL pool [cytosol] -> ADP [cytosol] + H+ [cytosol] + Pi [cytosol] + PG-CL pool [extracellular]
   Genes: ABCA3

3460. Transport of Phosphorylase-Limit Dextrin
   glycogenin G4G4 [cytosol] <-> glycogenin G4G4 [extracellular]

3461. Transport of 3Alpha, 7Alpha-Dihydroxy-5Beta-Cholestanate, Active Transport
   3alpha,7alpha-dihydroxy-5beta-cholestanate [cytosol] + ATP [cytosol] + H2O [cytosol] -> ADP [cytosol] + H+ [cytosol] + Pi [cytosol] + 3alpha,7alpha-dihydroxy-5beta-cholestanate [extracellular]
   Genes: ABCB11 or ABCC3 or ABCC11
   Evidence: PMID 19498215

3462. Transport of 3Alpha, 7Alpha-Dihydroxy-5Beta-Cholestanate, Sodium Symport
   3alpha,7alpha-dihydroxy-5beta-cholestanate [cytosol] + Na+ [cytosol] <-> Na+ [extracellular] + 3alpha,7alpha-dihydroxy-5beta-cholestanate [extracellular]
   Genes: SLC10A1
   Evidence: PMID 19498215

3463. Transport of 3Alpha, 7Alpha, 12Alpha-Trihydroxy-5Beta-Cholestanoate, Active Transport
   3alpha,7alpha,12alpha-trihydroxy-5beta-cholestanate [cytosol] + ATP [cytosol] + H2O [cytosol] -> ADP [cytosol] + H+ [cytosol] + Pi [cytosol] + 3alpha,7alpha,12alpha-trihydroxy-5beta-cholestanate [extracellular]
   Genes: ABCB11 or ABCC3 or ABCC11
   Evidence: PMID 19498215

3464. Transport of 3Alpha, 7Alpha, 12Alpha-Trihydroxy-5Beta-Cholestanoate, Sodium Symport
   3alpha,7alpha,12alpha-trihydroxy-5beta-cholestanate [cytosol] + Na+ [cytosol] <-> Na+ [extracellular] + 3alpha,7alpha,12alpha-trihydroxy-5beta-cholestanate [extracellular]
   Genes: SLC10A1
   Evidence: PMID 19498215

3465. Transport of 5Beta-Cholestane-3Alpha, 7Alpha, 26-Triol, Active Transport
   5beta-cholestane-3alpha,7alpha,26-triol [cytosol] + ATP [cytosol] + H2O [cytosol] -> ADP [cytosol] + H+ [cytosol] + Pi [cytosol] + 5beta-cholestane-3alpha,7alpha,26-triol [extracellular]
   Genes: ABCB11 or ABCC3 or ABCC11
   Evidence: PMID 19498215

3466. Transport of 5Beta-Cholestane-3Alpha, 7Alpha, 26-Triol, Sodium Symport
   5beta-cholestane-3alpha,7alpha,26-triol [cytosol] + Na+ [cytosol] <-> Na+ [extracellular] + 5beta-cholestane-3alpha,7alpha,26-triol [extracellular]
   Genes: SLC10A1
   Evidence: PMID 19498215

3467. Transport of 7-Ketolithocholate, Active Transport
   ATP [cytosol] + H2O [cytosol] + 7-Ketolithocholate [cytosol] -> ADP [cytosol] + H+ [cytosol] + Pi [cytosol] + 7-Ketolithocholate [extracellular]
   Genes: ABCB11 or ABCC3 or ABCC11
   Evidence: PMID 19498215

3468. Transport of 7-Ketolithocholate, Sodium Symport
   Na+ [cytosol] + 7-Ketolithocholate [cytosol] <-> Na+ [extracellular] + 7-Ketolithocholate [extracellular]
   Genes: SLC10A1
   Evidence: PMID 19498215

3469. Transport of Glycylleucine by the Apical Pept1 Amino Acid Transporters
   H+ [extracellular] + Glycylleucine [extracellular] -> H+ [cytosol] + Glycylleucine [cytosol]
   Genes: SLC15A1
   Evidence: PMID 7858848, 14965252, 14977407, 10330047

3470. Menaquinone Secretion/ Uptake (Menaquinone 8)
   Menaquinone-8 [cytosol] <-> Menaquinone-8 [extracellular]
   Evidence: PMID 25901891

3471. Transport of Phenylpyruvate via Proton Symport
   H+ [extracellular] + phenylpyruvate [extracellular] <-> H+ [cytosol] + phenylpyruvate [cytosol]
   Genes: SLC16A7 or SLC16A3 or SLC16A1
   Evidence: PMID 4418160

3472. Transport of Phenylpyruvate via Proton Symport, Mitochondrial
   H+ [mitochondria] + phenylpyruvate [mitochondria] <-> H+ [cytosol] + phenylpyruvate [cytosol]
   Genes: MPC1 and MPC2
   Evidence: PMID 22883228, 25748677

3473. Transport of 3-Methoxy-4-Hydroxymandelate, Mitochondrial
   vanillylmandelate [mitochondria] -> vanillylmandelate [cytosol]
   Evidence: PMID 15317907

3474. Transport 3-Methoxy-4-Hydroxymandelate, Extracellular
   vanillylmandelate [cytosol] -> vanillylmandelate [extracellular]
   Evidence: PMID 15317907

3475. Transport of Glyoxylate, Extracellular
   glyoxalate [cytosol] -> glyoxalate [extracellular]
   Evidence: PMID 17055076, 23966945

3476. 2-Methylbutyrylglycine Transport, Mitochondrial
   2-methylbutyrylglycine [mitochondria] -> 2-methylbutyrylglycine [cytosol]

3477. 3-Methyl-Crotonyl-Glycine Transport, Mitochondrial
   3-methylcrotonoylglycine [mitochondria] -> 3-methylcrotonoylglycine [cytosol]

3478. Isovalerylglycine Transport, Mitochondrial
   isovalerylglycine [mitochondria] -> isovalerylglycine [cytosol]

3479. Transport of N-Acetyl-Tyrosine into Cytosol
   N-Acetyl-Tyrosine [mitochondria] -> N-Acetyl-Tyrosine [cytosol]
   Evidence: PMID 7705801, 2507878, 11005799

3480. Secretion of N-Acetyl-Tyrosine
   N-Acetyl-Tyrosine [cytosol] -> N-Acetyl-Tyrosine [extracellular]
   Evidence: PMID 7705801, 2507878, 11005799

3481. Transport of Succinylacetone
   Succinylacetone [cytosol] -> Succinylacetone [extracellular]
   Note: ISBN:9780781735452

3482. Transport of Acetyl-Vanilalanine
   N-Acetylvanilalanine [mitochondria] -> N-Acetylvanilalanine [cytosol]

3483. Secretion of Acetyl-Vanilalanine
   N-Acetylvanilalanine [cytosol] -> N-Acetylvanilalanine [extracellular]

3484. Secretion of Vanil-Lactate
   Vanil-Lactate [cytosol] -> Vanil-Lactate [extracellular]

3485. Transport of 2-Hydroxy-3-Methyl-Valerate
   2-Hydroxy-3-Methyl-Valerate [cytosol] <-> 2-Hydroxy-3-Methyl-Valerate [extracellular]

3486. Transport of 2-Hydroxy-Isovalerate
   2-Hydroxy-Isovalerate [cytosol] <-> 2-Hydroxy-Isovalerate [extracellular]

3487. Transport of 2-Methyl-3-Hydroxy-Butyrate, Mitochondrial
   2-Methyl-3-Hydroxy-Butyrate [mitochondria] -> 2-Methyl-3-Hydroxy-Butyrate [cytosol]

3488. Transport of 2-Methyl-3-Hydroxy-Butyrate, Extracellular
   2-Methyl-3-Hydroxy-Butyrate [cytosol] -> 2-Methyl-3-Hydroxy-Butyrate [extracellular]

3489. Transport of 2-Methyl-3-Oxo-Valerate, Mitochondrial
   2-Methyl-3-Oxo-Valerate [mitochondria] -> 2-Methyl-3-Oxo-Valerate [cytosol]

3490. Transport of 2-Methyl-3-Hydroxy-Valerate
   2-Methyl-3-Hydroxy-Valerate [cytosol] -> 2-Methyl-3-Hydroxy-Valerate [extracellular]

3491. Transport of 3-Hydroxy-3-Methyl-Glutarate
   3-Hydroxy-3-Methyl-Glutarate [cytosol] -> 3-Hydroxy-3-Methyl-Glutarate [extracellular]

3492. Transport of 3-Methyl-Glutaconate, Mitochondrial
   3-Methyl-Glutaconate [mitochondria] -> 3-Methyl-Glutaconate [cytosol]

3493. Transport of 3-Methyl-Glutaconate, Extracellular
   3-Methyl-Glutaconate [cytosol] -> 3-Methyl-Glutaconate [extracellular]

3494. Transport of 3-Methyl-Glutarate
   3-Methyl-Glutarate [cytosol] -> 3-Methyl-Glutarate [extracellular]

3495. Transport of Propionyl-Glycine, Mitochondrial
   Propionyl-Glycine [mitochondria] -> Propionyl-Glycine [cytosol]

3496. Transport of Propionyl-Glycine, Extracellular
   Propionyl-Glycine [cytosol] -> Propionyl-Glycine [extracellular]

3497. Transport of Mevalonate-Lactone
   Mevalonate-Lactone [cytosol] -> Mevalonate-Lactone [extracellular]
   Evidence: PMID 11522061

3498. Transport of Tiglylglycine, Mitochondrial
   Tiglyl Glycine [mitochondria] -> Tiglyl Glycine [cytosol]

3499. Transport of Tiglylglycine, Extracellular
   Tiglyl Glycine [cytosol] -> Tiglyl Glycine [extracellular]

3500. Transport of 3-Hydroxy-Glutarate, Mitochondrial
   3-Hydroxy-Glutarate [mitochondria] -> 3-Hydroxy-Glutarate [cytosol]
   Evidence: PMID 16573641, 18348873, 16111821
   Note: https://www.springer.com/gp/book/9789400957800

3501. Transport of 3-Hydroxy-Glutarate, Extracellular
   3-Hydroxy-Glutarate [cytosol] -> 3-Hydroxy-Glutarate [extracellular]
   Evidence: PMID 16573641, 18348873, 16111821
   Note: https://www.springer.com/gp/book/9789400957800

3502. Transport of Glutaconate, Mitochondrial
   Glutaconate [mitochondria] -> Glutaconate [cytosol]
   Evidence: PMID 15922108
   Note: https://www.springer.com/gp/book/9789400957800

3503. Transport of Glutaconate, Extracellular
   Glutaconate [cytosol] -> Glutaconate [extracellular]
   Evidence: PMID 15922108
   Note: https://www.springer.com/gp/book/9789400957800

3504. Transport of 3-Hydroxy-Isovalerate, Mitochondrial
   3-Hydroxyisovaleric Acid [mitochondria] -> 3-Hydroxyisovaleric Acid [cytosol]
   Evidence: PMID 4684367, 7116632
   Note: ISBN:9783642157196;https://www.springer.com/gp/book/9789400957800

3505. Transport of 3-Hydroxy-Isovalerate, Extracellular
   3-Hydroxyisovaleric Acid [cytosol] -> 3-Hydroxyisovaleric Acid [extracellular]
   Evidence: PMID 4684367, 7116632
   Note: ISBN:9783642157196;https://www.springer.com/gp/book/9789400957800

3506. Transport of 3-Hydroxy-Adipate, Peroxisomal
   3-Hydroxy-Adipate [peroxisome] -> 3-Hydroxy-Adipate [cytosol]
   Evidence: PMID 2739576
   Note: https://www.springer.com/gp/book/9789400957800

3507. Transport of 3-Hydroxy-Adipate, Extracellular
   3-Hydroxy-Adipate [cytosol] -> 3-Hydroxy-Adipate [extracellular]
   Evidence: PMID 2739576
   Note: https://www.springer.com/gp/book/9789400957800

3508. Transportof 3-Hydroxy-Sebacic Acid, Peroxisomal
   3-Hydroxy-Sebacic Acid [peroxisome] -> 3-Hydroxy-Sebacic Acid [cytosol]
   Evidence: PMID 8295400, 14708889, 1444166

3509. Transport of 3-Hydroxy-Sebacic Acid, Extracellular, EC 2.3.1.1
   3-Hydroxy-Sebacic Acid [cytosol] -> 3-Hydroxy-Sebacic Acid [extracellular]
   Evidence: PMID 8295400, 14708889, 1444166

3510. Transport of 3-Hydoxy-Suberic Acid, Peroxisomal
   3-Hydoxy-Suberic Acid [peroxisome] -> 3-Hydoxy-Suberic Acid [cytosol]
   Evidence: PMID 2001377
   Note: https://www.springer.com/gp/book/9789400957800

3511. Transport of 3-Hydoxy-Suberic Acid, Extracellular
   3-Hydoxy-Suberic Acid [cytosol] -> 3-Hydoxy-Suberic Acid [extracellular]
   Evidence: PMID 2001377
   Note: https://www.springer.com/gp/book/9789400957800

3512. Transport of 5-Hydroxy-Hexanoate, Extracellular, EC 2.6.1.2
   5-Hydroxyhexanoic Acid [cytosol] -> 5-Hydroxyhexanoic Acid [extracellular]
   Evidence: PMID 8371066
   Note: https://www.springer.com/gp/book/9789400957800

3513. Transport of 7-Hydroxy-Octanoate, Extracellular
   7-Hydroxy-Octanoate [cytosol] -> 7-Hydroxy-Octanoate [extracellular]
   Evidence: PMID 8799296, 2094705

3514. Transport of Ethylmalonic Acid
   Ethylmalonic Acid [cytosol] -> Ethylmalonic Acid [extracellular]
   Evidence: PMID 500826, 8283379, 22133302, 8725270

3515. Transport of Hexanoyl-Glycine
   Hexanoyl-Glycine [cytosol] -> Hexanoyl-Glycine [extracellular]
   Evidence: PMID 500826, 8283379, 22133302, 8725270

3516. Transport of Methyl-Succinate
   Methyl-Succinate [cytosol] -> Methyl-Succinate [extracellular]
   Evidence: PMID 8799296, 2094705

3517. Transport of Suberyl-Glycine
   Suberyl-Glycine [cytosol] -> Suberyl-Glycine [extracellular]
   Evidence: PMID 2775902, 947635

3518. Transport of 4-Hydroxy-Butyrate, Mitochondrial
   4-Hydroxy-Butyrate [mitochondria] -> 4-Hydroxy-Butyrate [cytosol]
   Evidence: PMID 9553943, 3126356

3519. Transport of 4-Hydroxy-Butyrate, Extracellular
   4-Hydroxy-Butyrate [cytosol] -> 4-Hydroxy-Butyrate [extracellular]
   Evidence: PMID 9553943, 3126356

3520. 1-Alkyl 2-Acylglycerol 3-Phosphocholine Transport, EC 3.6.3.44, 3.6.3.1
   1-alkyl-2-lysoglycerol-3-phosphocholine [cytosol] + ATP [cytosol] + H2O [cytosol] -> 1-alkyl-2-lysoglycerol-3-phosphocholine [extracellular] + ADP [cytosol] + H+ [cytosol] + Pi [cytosol]
   Genes: ABCB4 or ATP8B1 or ATP8B2 or ABCA1 or ATP10A
   Evidence: PMID 9070263, 11355874, 25947375

3521. Transport of 1-Alkyl 2-Acteylglycerol 3-Phosphocholine, EC 3.6.3.44, 3.6.3.1
   2-acetyl-1-alkyl-sn-glycero-3-phosphocholine [cytosol] + ATP [cytosol] + H2O [cytosol] -> 2-acetyl-1-alkyl-sn-glycero-3-phosphocholine [extracellular] + ADP [cytosol] + H+ [cytosol] + Pi [cytosol]
   Genes: ABCB4 or ATP8B1 or ATP8B2 or ABCA1 or ATP10A
   Evidence: PMID 9070263, 11355874, 25947375

3522. Transport of 1-Phosphatidyl-1D-Myo-Inositol, EC 3.6.3.44, 3.6.3.1
   PI pool [cytosol] <-> PI pool [extracellular]
   Evidence: PMID 8145081, 10856719

3523. Transport of 1-Palmitoylglycerophosphoinositol
   1-Palmitoylglycerophosphoinositol [cytosol] <-> 1-Palmitoylglycerophosphoinositol [extracellular]
   Evidence: PMID 8145081, 10856719

3524. Transport of 1-Arachidonoylglycerophosphoinositol
   1-Arachidonoylglycerophosphoinositol [cytosol] <-> 1-Arachidonoylglycerophosphoinositol [extracellular]
   Evidence: PMID 8145081, 10856719

3525. Transport of 1-Stearoylglycerophosphoinositol
   1-Stearoylglycerophosphoinositol [cytosol] <-> 1-Stearoylglycerophosphoinositol [extracellular]
   Evidence: PMID 8145081, 10856719

3526. Transport of Sphingomyeline
   SM pool [cytosol] -> SM pool [extracellular]

3527. Transport of Sphingomyelin (D18:0/24:1), EC 3.6.3.1
   Sm (D18:0/24:1), Sphingomyelin [cytosol] <-> Sm (D18:0/24:1), Sphingomyelin [extracellular]
   Evidence: PMID 11581500, 10856719

3528. Transport of Sphingomyelin (D18:1/14:0), EC 3.6.3.1
   Sm (D18:1/14:0), Sphingomyelin [cytosol] <-> Sm (D18:1/14:0), Sphingomyelin [extracellular]
   Evidence: PMID 11581500, 10856719

3529. Transport of Sphingomyelin (D18:1/15:0), EC 3.6.3.1
   Sm (D18:1/15:0), Sphingomyelin [cytosol] <-> Sm (D18:1/15:0), Sphingomyelin [extracellular]
   Evidence: PMID 11581500, 10856719

3530. Transport of Sphingomyelin (D18:1/16:0), EC 3.6.3.1
   Sm (D18:1/16:0), Sphingomyelin [cytosol] <-> Sm (D18:1/16:0), Sphingomyelin [extracellular]
   Evidence: PMID 11581500, 10856719

3531. Transport of Sphingomyelin (D18:1/16:1), EC 3.6.3.1
   Sm (D18:1/16:1), Sphingomyelin [cytosol] <-> Sm (D18:1/16:1), Sphingomyelin [extracellular]
   Evidence: PMID 11581500, 10856719

3532. Transport of Sphingomyelin (D18:1/17:0), EC 2.3.1.13, 3.6.3.1
   Sm (D18:1/17:0), Sphingomyelin [cytosol] <-> Sm (D18:1/17:0), Sphingomyelin [extracellular]
   Evidence: PMID 11581500, 10856719

3533. Transport of Sphingomyelin (D18:1/18:0)
   Sm (D18:1/18:0), Sphingomyelin [cytosol] <-> Sm (D18:1/18:0), Sphingomyelin [extracellular]
   Evidence: PMID 11581500, 10856719

3534. Transport of Sphingomyelin (D18:1/18:1)
   Sm (D18:1/18:1), Sphingomyelin [cytosol] <-> Sm (D18:1/18:1), Sphingomyelin [extracellular]
   Evidence: PMID 11581500, 10856719

3535. Transport of Sphingomyelin (D18:1/20:0)
   Sm (D18:1/20:0), Sphingomyelin [cytosol] <-> Sm (D18:1/20:0), Sphingomyelin [extracellular]
   Evidence: PMID 11581500, 10856719

3536. Transport of Sphingomyelin (D18:1/20:1)
   Sm (D18:1/20:1), Sphingomyelin [cytosol] <-> Sm (D18:1/20:1), Sphingomyelin [extracellular]
   Evidence: PMID 11581500, 10856719

3537. Transport of Sphingomyelin (D18:1/21:0)
   Sm (D18:1/21:0), Sphingomyelin [cytosol] <-> Sm (D18:1/21:0), Sphingomyelin [extracellular]
   Evidence: PMID 11581500, 10856719

3538. Transport of Sphingomyelin (D18:1/22:0)
   Sm (D18:1/22:0), Sphingomyelin [cytosol] <-> Sm (D18:1/22:0), Sphingomyelin [extracellular]
   Evidence: PMID 11581500, 10856719

3539. Transport of Sphingomyelin (D18:1/22:1), EC 2.3.1.13
   Sm (D18:1/22:1), Sphingomyelin [cytosol] <-> Sm (D18:1/22:1), Sphingomyelin [extracellular]
   Evidence: PMID 11581500, 10856719

3540. Transport of Sphingomyelin (D18:1/23:0)
   Sm (D18:1/23:0), Sphingomyelin [cytosol] <-> Sm (D18:1/23:0), Sphingomyelin [extracellular]
   Evidence: PMID 11581500, 10856719

3541. Transport of Sphingomyelin (D18:0/24:0)
   Sm (D18:0/24:0), Sphingomyelin [cytosol] <-> Sm (D18:0/24:0), Sphingomyelin [extracellular]
   Evidence: PMID 11581500, 10856719

3542. Transport of Sphingomyelin (D18:0/25:0)
   Sm (D18:0/25:0), Sphingomyelin [cytosol] <-> Sm (D18:0/25:0), Sphingomyelin [extracellular]
   Evidence: PMID 11581500, 10856719

3543. Extracellular Transport of Digalactosylceramidesulfate, Active Transport, EC 3.6.3.44
   ATP [cytosol] + digalactosylceramidesulfate [cytosol] + H2O [cytosol] -> ADP [cytosol] + digalactosylceramidesulfate [extracellular] + H+ [cytosol] + Pi [cytosol]
   Genes: ABCB1 or ABCC1

3544. Extracellular Transport of Sphingomyeline, Active Transport, EC 3.6.3.44
   ATP [cytosol] + H2O [cytosol] + SM pool [cytosol] -> ADP [cytosol] + H+ [cytosol] + Pi [cytosol] + SM pool [extracellular]
   Genes: ABCB1 or ABCC1

3545. Transport of Sphingomyelin (D18:0/24:1), Active Transport, EC 3.6.3.44
   ATP [cytosol] + H2O [cytosol] + Sm (D18:0/24:1), Sphingomyelin [cytosol] -> ADP [cytosol] + H+ [cytosol] + Pi [cytosol] + Sm (D18:0/24:1), Sphingomyelin [extracellular]
   Genes: ABCB1 or ABCC1

3546. Transport of Sphingomyelin (D18:1/14:0), Active Transport, EC 3.6.3.44
   ATP [cytosol] + H2O [cytosol] + Sm (D18:1/14:0), Sphingomyelin [cytosol] -> ADP [cytosol] + H+ [cytosol] + Pi [cytosol] + Sm (D18:1/14:0), Sphingomyelin [extracellular]
   Genes: ABCB1 or ABCC1

3547. Transport of Sphingomyelin (D18:1/15:0), Active Transport, EC 3.6.3.44
   ATP [cytosol] + H2O [cytosol] + Sm (D18:1/15:0), Sphingomyelin [cytosol] -> ADP [cytosol] + H+ [cytosol] + Pi [cytosol] + Sm (D18:1/15:0), Sphingomyelin [extracellular]
   Genes: ABCB1 or ABCC1

3548. Transport of Sphingomyelin (D18:1/16:0), Active Transport, EC 3.6.3.44
   ATP [cytosol] + H2O [cytosol] + Sm (D18:1/16:0), Sphingomyelin [cytosol] -> ADP [cytosol] + H+ [cytosol] + Pi [cytosol] + Sm (D18:1/16:0), Sphingomyelin [extracellular]
   Genes: ABCB1 or ABCC1

3549. Transport of Sphingomyelin (D18:1/16:1), Active Transport, EC 3.6.3.44
   ATP [cytosol] + H2O [cytosol] + Sm (D18:1/16:1), Sphingomyelin [cytosol] -> ADP [cytosol] + H+ [cytosol] + Pi [cytosol] + Sm (D18:1/16:1), Sphingomyelin [extracellular]
   Genes: ABCB1 or ABCC1

3550. Transport of Sphingomyelin (D18:1/17:0), Active, EC 3.6.3.44
   ATP [cytosol] + H2O [cytosol] + Sm (D18:1/17:0), Sphingomyelin [cytosol] -> ADP [cytosol] + H+ [cytosol] + Pi [cytosol] + Sm (D18:1/17:0), Sphingomyelin [extracellular]
   Genes: ABCB1 or ABCC1

3551. Transport of Sphingomyelin (D18:1/18:0), Active, EC 3.6.3.44
   ATP [cytosol] + H2O [cytosol] + Sm (D18:1/18:0), Sphingomyelin [cytosol] -> ADP [cytosol] + H+ [cytosol] + Pi [cytosol] + Sm (D18:1/18:0), Sphingomyelin [extracellular]
   Genes: ABCB1 or ABCC1

3552. Transport of Sphingomyelin (D18:1/18:1), Active, EC 3.6.3.44
   ATP [cytosol] + H2O [cytosol] + Sm (D18:1/18:1), Sphingomyelin [cytosol] -> ADP [cytosol] + H+ [cytosol] + Pi [cytosol] + Sm (D18:1/18:1), Sphingomyelin [extracellular]
   Genes: ABCB1 or ABCC1

3553. Transport of Sphingomyelin (D18:1/20:0), Active, EC 3.6.3.44
   ATP [cytosol] + H2O [cytosol] + Sm (D18:1/20:0), Sphingomyelin [cytosol] -> ADP [cytosol] + H+ [cytosol] + Pi [cytosol] + Sm (D18:1/20:0), Sphingomyelin [extracellular]
   Genes: ABCB1 or ABCC1

3554. Transport of Sphingomyelin (D18:1/20:1), Active, EC 3.6.3.44
   ATP [cytosol] + H2O [cytosol] + Sm (D18:1/20:1), Sphingomyelin [cytosol] -> ADP [cytosol] + H+ [cytosol] + Pi [cytosol] + Sm (D18:1/20:1), Sphingomyelin [extracellular]
   Genes: ABCB1 or ABCC1

3555. Transport of Sphingomyelin (D18:1/21:0), Active, EC 3.6.3.44
   ATP [cytosol] + H2O [cytosol] + Sm (D18:1/21:0), Sphingomyelin [cytosol] -> ADP [cytosol] + H+ [cytosol] + Pi [cytosol] + Sm (D18:1/21:0), Sphingomyelin [extracellular]
   Genes: ABCB1 or ABCC1

3556. Transport of Sphingomyelin (D18:1/22:0), Active Transport, EC 3.6.3.44
   ATP [cytosol] + H2O [cytosol] + Sm (D18:1/22:0), Sphingomyelin [cytosol] -> ADP [cytosol] + H+ [cytosol] + Pi [cytosol] + Sm (D18:1/22:0), Sphingomyelin [extracellular]
   Genes: ABCB1 or ABCC1

3557. Transport of Sphingomyelin (D18:1/22:1), Active, EC 3.6.3.44
   ATP [cytosol] + H2O [cytosol] + Sm (D18:1/22:1), Sphingomyelin [cytosol] -> ADP [cytosol] + H+ [cytosol] + Pi [cytosol] + Sm (D18:1/22:1), Sphingomyelin [extracellular]
   Genes: ABCB1 or ABCC1

3558. Transport of Sphingomyelin (D18:1/23:0), Active, EC 3.6.3.44
   ATP [cytosol] + H2O [cytosol] + Sm (D18:1/23:0), Sphingomyelin [cytosol] -> ADP [cytosol] + H+ [cytosol] + Pi [cytosol] + Sm (D18:1/23:0), Sphingomyelin [extracellular]
   Genes: ABCB1 or ABCC1

3559. Transport of Sphingomyelin (D18:0/24:0), Active Transport, EC 3.6.3.44
   ATP [cytosol] + H2O [cytosol] + Sm (D18:0/24:0), Sphingomyelin [cytosol] -> ADP [cytosol] + H+ [cytosol] + Pi [cytosol] + Sm (D18:0/24:0), Sphingomyelin [extracellular]
   Genes: ABCB1 or ABCC1

3560. Transport of Sphingomyelin (D18:0/25:0), Active Transport, EC 3.6.3.44
   ATP [cytosol] + H2O [cytosol] + Sm (D18:0/25:0), Sphingomyelin [cytosol] -> ADP [cytosol] + H+ [cytosol] + Pi [cytosol] + Sm (D18:0/25:0), Sphingomyelin [extracellular]
   Genes: ABCB1 or ABCC1

3561. Transport of 2-Hydroxy-Isocaproate, Extracellular, Uptake, EC 3.6.3.44
   2-Hydroxy-Isocaproate [extracellular] <-> 2-Hydroxy-Isocaproate [cytosol]

3562. Transport of 2-Hydroxy-Glutarate, Extracellular
   2-Hydroxy-Glutarate [cytosol] -> 2-Hydroxy-Glutarate [extracellular]
   Evidence: PMID 16573641

3563. Transport of Glutarate, Extracellular
   Glutarate [cytosol] -> Glutarate [extracellular]

3564. Transport of 7Z, 10Z-Hexadecadienoic Acid into Cytosol
   7Z,10Z-Hexadecadienoic Acid [mitochondria] + H+ [inner mitochondria] -> H+ [mitochondria] + 7Z,10Z-Hexadecadienoic Acid [cytosol]
   Genes: UCP1
   Evidence: PMID 20388489, 18628202, 11446442, 10428973

3565. Transport of 7Z, 10Z-Hexadecadienoic Acid into Extracellular Space
   ATP [cytosol] + H2O [cytosol] + 7Z,10Z-Hexadecadienoic Acid [cytosol] -> ADP [cytosol] + H+ [cytosol] + Pi [cytosol] + 7Z,10Z-Hexadecadienoic Acid [extracellular]
   Evidence: PMID 24653705, 9831619, 5555776, 23104810

3566. Transport of 7, 10, 13-Hexadecatrienoic Acid into Cytosol
   (Z,Z,Z)-7,10,13-Hexadecatrienoic Acid [mitochondria] + H+ [inner mitochondria] -> H+ [mitochondria] + (Z,Z,Z)-7,10,13-Hexadecatrienoic Acid [cytosol]
   Genes: UCP1
   Evidence: PMID 20388489, 18628202, 11446442, 10428973

3567. Transport of 7, 10, 13-Hexadecatrienoic Acid into Extracellular Space
   ATP [cytosol] + H2O [cytosol] + (Z,Z,Z)-7,10,13-Hexadecatrienoic Acid [cytosol] -> ADP [cytosol] + H+ [cytosol] + Pi [cytosol] + (Z,Z,Z)-7,10,13-Hexadecatrienoic Acid [extracellular]
   Evidence: PMID 24653705, 9831619, 5555776, 23104810

3568. Transport of Trans-Delta-2-Heptadecanoic Acid, Mitochondrial
   Trans-Delta-2-Heptadecanoic Acid [mitochondria] + H+ [inner mitochondria] -> H+ [mitochondria] + Trans-Delta-2-Heptadecanoic Acid [cytosol]
   Genes: UCP1
   Evidence: PMID 20388489, 18628202, 11446442, 10428973

3569. Transport of Trans-Delta-2-Heptadecanoic Acid, Extracellular
   ATP [cytosol] + H2O [cytosol] + Trans-Delta-2-Heptadecanoic Acid [cytosol] -> ADP [cytosol] + H+ [cytosol] + Pi [cytosol] + Trans-Delta-2-Heptadecanoic Acid [extracellular]
   Evidence: PMID 24653705, 9831619, 5555776, 23104810

3570. Transport of Trans, Cis, Cis-2, 11, 14-Eicosatrienoic Acid
   ATP [cytosol] + H2O [cytosol] + Trans,Cis,Cis-2,11,14-Eicosatrienoic Acid [cytosol] -> ADP [cytosol] + H+ [cytosol] + Pi [cytosol] + Trans,Cis,Cis-2,11,14-Eicosatrienoic Acid [extracellular]

3571. Transport of 5, 8, 11, 14, 17-Eicosapentenoic Acid, Mitochondrial
   5,8,11,14,17-Eicosapentenoic Acid [mitochondria] + H+ [inner mitochondria] -> H+ [mitochondria] + 5,8,11,14,17-Eicosapentenoic Acid [cytosol]
   Genes: UCP1
   Evidence: PMID 20388489, 18628202, 11446442, 10428973

3572. Transport of 5, 8, 11, 14, 17-Eicosapentenoic Acid, Extracellular Space
   ATP [cytosol] + H2O [cytosol] + 5,8,11,14,17-Eicosapentenoic Acid [cytosol] -> ADP [cytosol] + H+ [cytosol] + Pi [cytosol] + 5,8,11,14,17-Eicosapentenoic Acid [extracellular]
   Evidence: PMID 24653705, 9831619, 5555776, 23104810

3573. Transport of Androst-4-Ene-3, 17-Dione, Extracellular
   4-androstene-3,17-dione [cytosol] + ATP [cytosol] + H2O [cytosol] -> ADP [cytosol] + H+ [cytosol] + Pi [cytosol] + 4-androstene-3,17-dione [extracellular]
   Genes: ABCB1
   Evidence: PMID 15290871

3574. Transport of 5Alpha-Androstane-3Alpha, 17Beta-Diol, Extracellular
   5alpha-androstane-3alpha,17beta-diol [cytosol] + ATP [cytosol] + H2O [cytosol] -> ADP [cytosol] + H+ [cytosol] + Pi [cytosol] + 5alpha-androstane-3alpha,17beta-diol [extracellular]
   Genes: ABCB1
   Evidence: PMID 15290871

3575. Transport of 2-Hydroxyestradiol-17Beta, Extracellular
   2-hydroxyestradiol-17beta [cytosol] + ATP [cytosol] + H2O [cytosol] -> ADP [cytosol] + H+ [cytosol] + Pi [cytosol] + 2-hydroxyestradiol-17beta [extracellular]
   Genes: ABCB1
   Evidence: PMID 15290871